Organism: Bos taurus
Category: Metabolite Pathway / Metabolic
Propagated by homology from SMP0024416

Reactions among these elements
1. Dihydroxyacetone phosphate + NADH => Glycerol 3-phosphate + NAD; enzyme: Glycerol-3-phosphate dehydrogenase [NAD(+)], cytoplasmic (GPD1)
2. Linoleoyl-CoA + Glycerol 3-phosphate => Coenzyme A + LysoPA(18:2(9Z,12Z)/0:0); enzyme: Glycerol-3-phosphate acyltransferase (GNPAT), glycerol-3-phosphate acyltransferase
3. LysoPA(18:2(9Z,12Z)/0:0) + Docosahexaenoyl-CoA => Coenzyme A + PA(18:2(9Z,12Z)/22:6(4Z,7Z,10Z,13Z,16Z,19Z)); enzyme: 1-Acyl-sn-glycerol-3-phosphate acyltransferase (AGPAT1)
4. PA(18:2(9Z,12Z)/22:6(4Z,7Z,10Z,13Z,16Z,19Z)) + Water => DG(18:2(9Z,12Z)/22:6(4Z,7Z,10Z,13Z,16Z,19Z)/0:0) + Phosphate; enzyme: Phosphatidate phosphatase
5. DG(18:2(9Z,12Z)/22:6(4Z,7Z,10Z,13Z,16Z,19Z)/0:0) + Adrenoyl-CoA => TG(18:2(9Z,12Z)/22:6(4Z,7Z,10Z,13Z,16Z,19Z)/22:4(7Z,10Z,13Z,16Z)) + Coenzyme A; enzyme: Diacylglycerol O-acyltransferase

Proteins
Glycerol-3-phosphate dehydrogenase [NAD(+)], cytoplasmic (GPD1, Q5EA88)

Metabolites
Adrenoyl-CoA; Coenzyme A; DG(18:2(9Z,12Z)/22:6(4Z,7Z,10Z,13Z,16Z,19Z)/0:0); Dihydroxyacetone phosphate; Docosahexaenoyl-CoA; Glycerol 3-phosphate; Hydrogen Ion; Linoleoyl-CoA; LysoPA(18:2(9Z,12Z)/0:0); NAD; NADH; PA(18:2(9Z,12Z)/22:6(4Z,7Z,10Z,13Z,16Z,19Z)); Phosphate; TG(18:2(9Z,12Z)/22:6(4Z,7Z,10Z,13Z,16Z,19Z)/22:4(7Z,10Z,13Z,16Z)); Water

Summary
A triglyceride (TG, triacylglycerol, TAG, or triacylglyceride) is an ester derived from glycerol and three fatty acids. Triglycerides are the main constituents of body fat in humans and other animals, as well as vegetable fat. They are also present in the blood to enable the bidirectional transference of adipose fat and blood glucose from the liver, and are a major component of human skin oils. (Wikipedia) De novo biosynthesis of triglycerides is also known as the phosphatidic acid pathway, and it is mainly associated with the liver and adipose tissue. All membrane-localized enzymes are coloured dark green in the image. First, dihydroxyacetone phosphate (or glycerone phosphate) from glycolysis is used by the cytosolic enzyme glycerol-3-phosphate dehydrogenase [NAD(+)] to synthesize sn-glycerol 3-phosphate. Second, the mitochondrial outer membrane enzyme glycerol-3-phosphate acyltransferase esterifies an acyl-group to the sn-1 position of sn-glycerol 3-phosphate to form 1-acyl-sn-glycerol 3-phosphate (lysophosphatidic acid or LPA). The next three steps are localized to the endoplasmic reticulum membrane. The enzyme 1-acyl-sn-glycerol-3-phosphate acyltransferase converts LPA into phosphatidic acid (1,2-diacyl-sn-glycerol 3-phosphate) by esterifying an acyl-group to the sn-2 position of the glycerol backbone. Next, magnesium-dependent phosphatidate phosphatase catalyzes the conversion of phosphatidic acid into diacylglycerol. Last, the enzyme diacylglycerol O-acyltransferase synthesizes triacylglycerol from diacylglycerol and a fatty acyl-CoA.

References
PMID 16305752, PMID 16276094, PMID 11860120, PMID 19393038, PMID 11827942, PMID 12077321

Pathway: De Novo Triacylglycerol Biosynthesis TG(18:2(9Z,12Z)/22:6(4Z,7Z,10Z,13Z,16Z,19Z)/22:4(7Z,10Z,13Z,16Z)) (SMP0156817, PW158486)